Organism: Rattus norvegicus
Category: Metabolic

Steps:
1. NADH + Dihydroxyacetone phosphate + Hydrogen Ion => NAD + Glycerol 3-phosphate; catalyst: Glycerol-3-phosphate dehydrogenase [NAD(+)], cytoplasmic (Gpd1l)
2. Docosanoyl-CoA + Glycerol 3-phosphate => Coenzyme A + LPA(22:0/0:0); catalyst: Glycerol-3-phosphate acyltransferase 2, mitochondrial (Gpat2)
3. Transport: LPA(22:0/0:0) [Mitochondrial Outer Membrane] => LPA(22:0/0:0) [Endoplasmic Reticulum Membrane]
4. Palmityl-CoA + LPA(22:0/0:0) => Coenzyme A + PA(22:0/16:0); catalyst: 1-acylglycerol-3-phosphate O-acyltransferase 1
5. Water + PA(22:0/16:0) => DG(22:0/16:0/0:0) + Phosphate; catalyst: Lipin 2
6. DG(22:0/16:0/0:0) + Isotridecanoyl-CoA => Coenzyme A + TG(22:0/16:0/i-13:0); catalyst: Diacylglycerol O-acyltransferase (Dgat1)

Linked pathways:
Glycolysis via Dihydroxyacetone phosphate

Proteins:
Glycerol-3-phosphate dehydrogenase [NAD(+)] (Gpd1l, D3ZAP9); Glycerol-3-phosphate acyltransferase 2, mitochondrial (Gpat2, D3ZI76); 1-acylglycerol-3-phosphate O-acyltransferase 1; Lipin 2; Diacylglycerol O-acyltransferase 1 (Dgat1, Q9ERM3)

Metabolites:
Coenzyme A; DG(22:0/16:0/0:0); Dihydroxyacetone phosphate; Docosanoyl-CoA; Glycerol 3-phosphate; Hydrogen Ion; Isotridecanoyl-CoA; LPA(22:0/0:0); NAD; NADH; PA(22:0/16:0); Palmityl-CoA; Phosphate; TG(22:0/16:0/i-13:0); Water

Summary:
A triglyceride (TG, triacylglycerol, TAG, or triacylglyceride) is an ester derived from glycerol and three fatty acids. Triglycerides are the main constituents of body fat in humans and other animals, as well as vegetable fat. They are also present in the blood to enable the bidirectional transference of adipose fat and blood glucose from the liver, and are a major component of human skin oils (Wikipedia). De novo biosynthesis of triglycerides is also known as the phosphatidic acid pathway, and it is mainly associated with the liver and adipose tissue. All membrane-localized enzymes are coloured dark green in the image. First, dihydroxyacetone phosphate (or glycerone phosphate) from glycolysis is used by the cytosolic enzyme glycerol-3-phosphate dehydrogenase [NAD(+)] to synthesize sn-glycerol 3-phosphate. Second, the mitochondrial outer membrane enzyme glycerol-3-phosphate acyltransferase esterifies an acyl-group to the sn-1 position of sn-glycerol 3-phosphate to form 1-acyl-sn-glycerol 3-phosphate (lysophosphatidic acid or LPA). The next three steps are localized to the endoplasmic reticulum membrane. The enzyme 1-acyl-sn-glycerol-3-phosphate acyltransferase converts LPA into phosphatidic acid (1,2-diacyl-sn-glycerol 3-phosphate) by esterifying an acyl-group to the sn-2 position of the glycerol backbone. Next, magnesium-dependent phosphatidate phosphatase catalyzes the conversion of phosphatidic acid into diacylglycerol. Last, the enzyme diacylglycerol O-acyltransferase synthesizes triacylglycerol from diacylglycerol and a fatty acyl-CoA.

Pathway: De Novo Triacylglycerol Biosynthesis TG(22:0/16:0/i-13:0) (SMP0106127, PW107168)